all-trans-farnesol biosynthesis in an organism or community that the file does not name
Subsystem of Mada106 (Talon-Jost/SynCom), a genome-scale metabolic model of an organism or community that the file does not name. It holds 3 reactions and 1 gene.

- Isopentenyldiphosphate <-> DMAPP in the cytosol. Isopentenyl-diphosphate delta3-delta2-isomerase (EC 5.3.3.2), no gene assigned.
- Isopentenyldiphosphate + Geranyldiphosphate -> PPi + H+ + Farnesyldiphosphate in the cytosol. Geranyl-diphosphate:isopentenyl-diphosphate geranyltrans-transferase (EC 2.5.1.10), encoded by gnl_DSMZ_unitig_0_quiver_consensus_457954_458868.
- Isopentenyl phosphate <-> DMAP in the cytosol. Isopentenyl phosphate isomerase (EC 5.3.3.2), no gene assigned.